One subsystem of model_r7 (LabFisUFV/lista-GEM), a genome-scale metabolic model of an organism or community that the file does not name: 3 reactions and 4 genes.
The model file names no subsystems; reactions are grouped by the subsystem or pathway that their identifiers have in BiGG, VMH, KEGG or MetaCyc, so a group may be only a fragment of its pathway.

reaction | equation | compartment | EC | gene rule | PMID
2-aceto-2-hydroxybutanoate synthase | 2-oxobutanoate + H+ + pyruvate → (S)-2-acetyl-2-hydroxybutanoate + CO2 | mitochondrion | 2.2.1.6 | (ODQ72120.1 and ODQ76162.1) or ODQ76162.1 | -
3-isopropylmalate dehydrogenase | (2R,3S)-3-isopropylmalate + NAD → (2S)-2-isopropyl-3-oxosuccinate + H+ + NADH | cytoplasm | 1.1.1.85 | ODQ68909.1 or ODQ74100.1 | -
acetolactate synthase | H+ + 2 pyruvate → 2-acetyllactic acid + CO2 | mitochondrion | 2.2.1.6 | (ODQ72120.1 and ODQ76162.1) or ODQ76162.1 | -

Genes: ODQ72120.1, ODQ76162.1, ODQ68909.1, ODQ74100.1

Subsystem: C5-Branched dibasic acid metabolism